Exopolysaccharide biosynthesis - Sphingobium sp. AntQ-1
KEGG pathway spag00543
Organism: Sphingobium sp. AntQ-1 (Prokaryotes > Bacteria > Alphaproteobacteria > Sphingobium)
Projected from a reference pathway through KEGG orthologs, so not all of it need apply to this organism.
Only part of this genome's gene assignments is listed here.
Class: Metabolism > Glycan biosynthesis and metabolism

Extracellular polysaccharides or exopolysaccharides (EPS) are diverse macromolecules synthesized by microorganisms and secreted into the surrounding environment. Major parts of biofilms for bacterial communities are formed by exopolysaccharides, such as colonic acid, alginate, Psl polysaccharide, poly-N-acetyl-glucosamine and vibrio polysaccharide. Other examples of EPSs include amylovoran and stewartan in plant-pathogenic bacteria, as well as industrially used xanthan.

## Genes
- dapH_1 (sphantq_01103): serine O-acetyltransferase [K00640; EC 2.3.1.30]
- cysE (sphantq_03000): serine O-acetyltransferase [K00640; EC 2.3.1.30]
- sphantq_01945: hypothetical protein [K13663; EC 2.3.1.-]
